One subsystem of FNEB6-bin-1 (celawson87/reverseEcology), a genome-scale metabolic model of an organism or community that the file does not name: 6 reactions and 3 genes.
The model file names no subsystems; reactions are grouped by the subsystem or pathway that their identifiers have in BiGG, VMH, KEGG or MetaCyc, so a group may be only a fragment of its pathway.

1. (S)-2-Methyl-3-oxopropanoyl-CoA:pyruvate carboxyltransferase, EC 2.1.3.1
   Pyruvate + D-methylmalonyl-CoA <-> Oxaloacetate + Propionyl-CoA  (cytosol)
   Genes: FNEB6-bin-1_CDS_2863

2. Malonyl CoA pyruvate carboxytransferase, EC 2.1.3.1
   Pyruvate + Malonyl-CoA <-> Acetyl-CoA + Oxaloacetate  (cytosol)
   Genes: FNEB6-bin-1_CDS_2863

3. Propanoate:CoA ligase (ADP-forming), EC 6.2.1.13
   ATP + CoA + Propionate <-> ADP + Phosphate + Propionyl-CoA  (cytosol)
   Genes: FNEB6-bin-1_CDS_1932

4. 3 oxopropanoate NADP oxidoreductase CoA malonylating, EC 1.2.1.-, 1.2.1.18, 1.2.1.75
   NADP + CoA + 3-Oxopropanoate <-> NADPH + H+ + Malonyl-CoA  (cytosol)
   Genes: FNEB6-bin-1_CDS_1943

5. ATP propanoate adenylyltransferase, EC 6.2.1.1, 6.2.1.17
   PPi + Propionyladenylate -> ATP + Propionate  (cytosol)
   Genes: FNEB6-bin-1_CDS_1932

6. Propionyladenylate CoA propionyltransferase, EC 6.2.1.1, 6.2.1.17
   CoA + Propionyladenylate -> AMP + H+ + Propionyl-CoA  (cytosol)
   Genes: FNEB6-bin-1_CDS_1932

Genes: FNEB6-bin-1_CDS_2863, FNEB6-bin-1_CDS_1943, FNEB6-bin-1_CDS_1932

Subsystem: Propanoate metabolism